modelPP_BGL (edkerk/pcSecYeastSpecies): Transport, extracellular
Organism: Komagataella phaffii GS115
68 reactions.
The model file names no subsystems; reactions are grouped by the subsystem or pathway that their identifiers have in BiGG, VMH, KEGG or MetaCyc, so a group may be only a fragment of its pathway.

reaction | equation | compartment | EC | gene rule | PMID
2HBt2: 2-hydroxybutyrate cotransport with proton | H+ [extracellular] + 2-Hydroxybutyrate [extracellular] ⇌ H+ [cytoplasm] + 2-Hydroxybutyrate [cytoplasm] | several | - | - | -
8AONNt2: 8-Amino-7-oxononanoate reversible transport via proton symport | H+ [extracellular] + 8-Amino-7-oxononanoate [extracellular] ⇌ H+ [cytoplasm] + 8-Amino-7-oxononanoate [cytoplasm] | several | - | - | -
ARAB_Dt: D-arabinose reversible transport | D-Arabinose [extracellular] ⇌ D-Arabinose [cytoplasm] | several | - | - | -
DANNt2: 7,8-Diaminononanoate reversible transport via proton symport | H+ [extracellular] + 7,8-Diaminononanoate [extracellular] ⇌ H+ [cytoplasm] + 7,8-Diaminononanoate [cytoplasm] | several | - | - | -
Kt2: potassium transport in via proton symport | H+ [extracellular] + potassium [extracellular] ⇌ H+ [cytoplasm] + potassium [cytoplasm] | several | - | - | -
MELIBt2: melibiose transport in via symport | H+ [extracellular] + Melibiose [extracellular] → H+ [cytoplasm] + Melibiose [cytoplasm] | several | - | - | -
SUCRt2: sucrose transport in via proton symport | H+ [extracellular] + Sucrose [extracellular] → H+ [cytoplasm] + Sucrose [cytoplasm] | several | - | - | -
2MBACt: 2-methylbutyl transport (extracellular) | 2-methylbutyl acetate [cytoplasm] → 2-methylbutyl acetate [extracellular] | several | - | - | -
ACESt: Acetyl-CoA:alcohol O-acetyltransferase | ethylacetate [cytoplasm] → ethylacetate [extracellular] | several | - | - | -
IAMACt: Isoamyl acetate transport | Isoamyl acetate [cytoplasm] → Isoamyl acetate [extracellular] | several | - | - | -
IBUTACt: isobutyl acetate transport | isobutyl acetate [cytoplasm] → isobutyl acetate [extracellular] | several | - | - | -
PHEACt: Phenethyl acetate transport | Phenethyl acetate [cytoplasm] → Phenethyl acetate [extracellular] | several | - | - | -
TAURt: Taurine transport | Taurine [cytoplasm] ⇌ Taurine [extracellular] | several | - | - | -
5AOPt2: 5-Aminolevulinate transport in via proton symport | H+ [extracellular] + 5-Aminolevulinate [extracellular] → H+ [cytoplasm] + 5-Aminolevulinate [cytoplasm] | several | - | - | -
CITt2r: citrate reversible transport via symport | H+ [extracellular] + Citrate [extracellular] ⇌ H+ [cytoplasm] + Citrate [cytoplasm] | several | - | - | -
OCDCYAt: Octadecynoate (n-C18:2) transport in via uniport | octadecadienoate [extracellular] → octadecadienoate [cytoplasm] | several | - | - | -
PAPt: PAP reversible uniport | Adenosine 3',5'-bisphosphate [extracellular] ⇌ Adenosine 3',5'-bisphosphate [cytoplasm] | several | - | - | -
ACALDt: acetaldehyde reversible transport | Acetaldehyde [extracellular] ⇌ Acetaldehyde [cytoplasm] | several | - | - | -
ARAB_Lt: L-arabinoase extracellular transport | L-Arabinose [extracellular] ⇌ L-Arabinose [cytoplasm] | several | - | - | -
DADNt2: deoxyadenosine transport in via proton symport | H+ [extracellular] + Deoxyadenosine [extracellular] → H+ [cytoplasm] + Deoxyadenosine [cytoplasm] | several | - | - | -
DCYTt2: deoxycytidine transport in via proton symport | H+ [extracellular] + Deoxycytidine [extracellular] → H+ [cytoplasm] + Deoxycytidine [cytoplasm] | several | - | - | -
DGSNt2: deoxyguanosine transport in via proton symport | H+ [extracellular] + Deoxyguanosine [extracellular] → H+ [cytoplasm] + Deoxyguanosine [cytoplasm] | several | - | - | -
DINSt2: deoxyinosine transport in via proton symport | H+ [extracellular] + Deoxyinosine [extracellular] → H+ [cytoplasm] + Deoxyinosine [cytoplasm] | several | - | - | -
DTTPt: dTTP reversible uniport | dTTP [extracellular] ⇌ dTTP [cytoplasm] | several | - | - | -
DURIt2: deoxyuridine transport in via proton symport | H+ [extracellular] + Deoxyuridine [extracellular] → H+ [cytoplasm] + Deoxyuridine [cytoplasm] | several | - | - | -
ETHAt: ethanolamine transport via diffusion (extracellular) | Ethanolamine [extracellular] ⇌ Ethanolamine [cytoplasm] | several | - | - | -
GAM6Pt: D-glucosamine 6-phosphate reversible uniport | D-Glucosamine 6-phosphate [extracellular] ⇌ D-Glucosamine 6-phosphate [cytoplasm] | several | - | - | -
GCALDt: Glycoaldehydye reversible transport | Glycolaldehyde [extracellular] ⇌ Glycolaldehyde [cytoplasm] | several | - | - | -
GSNt2: guanosine transport in via proton symport | H+ [extracellular] + Guanosine [extracellular] → H+ [cytoplasm] + Guanosine [cytoplasm] | several | - | - | -
GTHOXti: oxidized glutathione irreversible uniport | Oxidized glutathione [extracellular] → Oxidized glutathione [cytoplasm] | several | - | - | -
HDCAt: Hexadecanoate (n-C16:0) transport in via uniport | Hexadecanoate [extracellular] ⇌ Hexadecanoate [cytoplasm] | several | - | - | -
HDCEAt: hexadecenoate (n-C16:1) transport in via uniport | Hexadecenoate [extracellular] ⇌ Hexadecenoate [cytoplasm] | several | - | - | -
HXANt2r: hypoxanthine reversible transport via proton symport | H+ [extracellular] + Hypoxanthine [extracellular] ⇌ H+ [cytoplasm] + Hypoxanthine [cytoplasm] | several | - | - | -
NMNTP: nmntp | H+ [extracellular] + Nicotinamide D-ribonucleotide [extracellular] → H+ [cytoplasm] + Nicotinamide D-ribonucleotide [cytoplasm] | several | - | - | -
OCDCAt: Octadecanoate (n-C18:0) transport in via uniport | octadecanoate [extracellular] ⇌ octadecanoate [cytoplasm] | several | - | - | -
SBT_Lt: L-sorbitol transport via passive diffusion | L-Sorbitol [extracellular] ⇌ L-Sorbitol [cytoplasm] | several | - | - | -
SRB_Lt: L-sorbose reversible transport | L-Sorbose [extracellular] ⇌ L-Sorbose [cytoplasm] | several | - | - | -
SUCCt2r: succinate transport via proton symport | H+ [extracellular] + Succinate [extracellular] ⇌ H+ [cytoplasm] + Succinate [cytoplasm] | several | - | - | -
THYMt3r: thymine reversible transport via proton antiport | H+ [extracellular] + Thymine [cytoplasm] ⇌ H+ [cytoplasm] + Thymine [extracellular] | several | - | - | -
TREt2: trehalose transport in via proton symporter | Trehalose [extracellular] + H+ [extracellular] → H+ [cytoplasm] + Trehalose [cytoplasm] | several | - | - | -
XANt: xanthine reversible transport | Xanthine [extracellular] ⇌ Xanthine [cytoplasm] | several | - | - | -
XTSNt2: xanthosine transport in via proton symport | H+ [extracellular] + Xanthosine [extracellular] → H+ [cytoplasm] + Xanthosine [cytoplasm] | several | - | - | -
XYLt: D-xylose reversible transport | D-Xylose [extracellular] ⇌ D-Xylose [cytoplasm] | several | - | - | -
XYLTt: Xylitol transport via passive diffusion | Xylitol [extracellular] ⇌ Xylitol [cytoplasm] | several | - | - | -
2MBALDt: 2-Methylbutanal transport (extracellular) | 2-Methylbutanal [cytoplasm] ⇌ 2-Methylbutanal [extracellular] | several | - | - | -
2MBTOHt: 2-methyl-1-butanol transport (extracellular) | 2-methyl-1-butanol [cytoplasm] ⇌ 2-methyl-1-butanol [extracellular] | several | - | - | -
2MPPALt: 2-methylpropanal transport (extracellular) | 2-methylpropanal [cytoplasm] ⇌ 2-methylpropanal [extracellular] | several | - | - | -
2PHETOHt: 2-phenylethanol reversible transport | 2-Phenylethanol [extracellular] ⇌ 2-Phenylethanol [cytoplasm] | several | - | - | -
3C3HMPt: 2-Isopropylmalate transport, diffusion | 3-Carboxy-3-hydroxy-4-methylpentanoate [cytoplasm] ⇌ 3-Carboxy-3-hydroxy-4-methylpentanoate [extracellular] | several | - | - | -
3MBALDt: 3-methylbutanal transport (extracellular) | 3-Methylbutanal [cytoplasm] ⇌ 3-Methylbutanal [extracellular] | several | - | - | -
3MOPt: 3mop reversible trasport | (S)-3-Methyl-2-oxopentanoate [extracellular] ⇌ (S)-3-Methyl-2-oxopentanoate [cytoplasm] | several | - | - | -
GLXt: glyoxylate transport | Glyoxylate [cytoplasm] ⇌ Glyoxylate [extracellular] | several | - | - | -
IAMOHt: isoamyl alcohol transport (extracellular) | Isoamyl alcohol [cytoplasm] ⇌ Isoamyl alcohol [extracellular] | several | - | - | -
IBUTOHt: isobutyl alcohol transport (extracellular) | Isobutyl alcohol [cytoplasm] ⇌ Isobutyl alcohol [extracellular] | several | - | - | -
IND3ETHt: Tryptophol transport (extracellular | Indole-3-ethanol [cytoplasm] ⇌ Indole-3-ethanol [extracellular] | several | - | - | -
NADPt: NADP transporter | NADP [cytoplasm] ⇌ NADP [extracellular] | several | - | - | -
OAAt: Oxaloacetate transport | Oxaloacetate [cytoplasm] ⇌ Oxaloacetate [extracellular] | several | 5.3.2.2 | - | -
PACALDt: Phenylacetaldehyde transport (extracellular) | Phenylacetaldehyde [cytoplasm] ⇌ Phenylacetaldehyde [extracellular] | several | - | - | -
TTDCAtr: fatty acid transport | tetradecanoate [extracellular] ⇌ tetradecanoate [cytoplasm] | several | - | - | -
CO2t: CO2 transporter via diffusion | CO2 [extracellular] ⇌ CO2 [cytoplasm] | several | - | - | -
ETOHt: ethanol reversible transport | Ethanol [extracellular] ⇌ Ethanol [cytoplasm] | several | - | - | -
FORt: formate transport via diffusion | Formate [extracellular] ⇌ Formate [cytoplasm] | several | - | - | -
O2t: o2 transport (diffusion) | Oxygen [extracellular] ⇌ Oxygen [cytoplasm] | several | - | - | -
OCDCEAt: Octadecenoate (n-C18:1) transport in via uniport | octadecenoate [extracellular] ⇌ octadecenoate [cytoplasm] | several | - | - | -
SBT_Dt: D-sorbitol transport via passive diffusion | D-Sorbitol [extracellular] ⇌ D-Sorbitol [cytoplasm] | several | - | - | -
Ht: H+ diffusion | H+ [cytoplasm] → H+ [extracellular] | several | - | - | -
AKGt2r: 2-oxoglutarate reversible transport via symport | H+ [extracellular] + 2-Oxoglutarate [extracellular] ⇌ H+ [cytoplasm] + 2-Oxoglutarate [cytoplasm] | several | - | - | -
AKGMAL: alpha-ketoglutarate/malate transporter | 2-Oxoglutarate [cytoplasm] + L-Malate [extracellular] ⇌ L-Malate [cytoplasm] + 2-Oxoglutarate [extracellular] | several | - | - | -